Mus musculus (SchroederLabWSU/ecMMU1868-TPS): Transport, extracellular (part 21 of 34)
Organism: Mus musculus
6163 reactions and 291 genes.

3569. Transport of Carnosine (CARNtr)
   Carnosine [extracellular] -> Carnosine [cytoplasm]

3570. Transport of Carnosine (reversible) (CARNtr_REV)
   Carnosine [cytoplasm] -> Carnosine [extracellular]

3571. Transport of L-Carnosine by the apical PEPT1 amino acid transporters across the brush border cells of the enterocytes of the intestine and renal cells (CARPEPT1tc)
   Carnosine [extracellular] + H+ [extracellular] -> Carnosine [cytoplasm] + H+ [cytoplasm]
   Genes: Slc15a1

3572. Beta-carotene transport via diffusion (CAROtr)
   Beta-Carotene [extracellular] -> Beta-Carotene [cytoplasm]

3573. Beta-carotene transport via diffusion (reversible) (CAROtr_REV)
   Beta-Carotene [cytoplasm] -> Beta-Carotene [extracellular]

3574. Xenobiotic transport (CARVEOLte)
   (-)-Trans-Carveol [extracellular] -> (-)-Trans-Carveol [cytoplasm]

3575. Xenobiotic transport (reversible) (CARVEOLte_REV)
   (-)-Trans-Carveol [cytoplasm] -> (-)-Trans-Carveol [extracellular]

3576. Transport of N-carbamoyl-L-aspartate (CBASPte)
   N-Carbamoyl-L-Aspartate [extracellular] -> N-Carbamoyl-L-Aspartate [cytoplasm]

3577. Transport of N-carbamoyl-L-aspartate (reversible) (CBASPte_REV)
   N-Carbamoyl-L-Aspartate [cytoplasm] -> N-Carbamoyl-L-Aspartate [extracellular]

3578. Glucuronidated bile acid excretion (CDCA-24G) (CDCA24Gte_EXP_1)
   ATP [cytoplasm] + Chenodeoxycholic acid-24glucuronide, CDCA-24G [cytoplasm] + H2O [cytoplasm] -> ADP [cytoplasm] + Chenodeoxycholic acid-24glucuronide, CDCA-24G [extracellular] + H+ [cytoplasm] + Orthophosphate [cytoplasm]
   Genes: Abcc3

3579. Glucuronidated bile acid excretion (CDCA-24G) (CDCA24Gte_EXP_2)
   ATP [cytoplasm] + Chenodeoxycholic acid-24glucuronide, CDCA-24G [cytoplasm] + H2O [cytoplasm] -> ADP [cytoplasm] + Chenodeoxycholic acid-24glucuronide, CDCA-24G [extracellular] + H+ [cytoplasm] + Orthophosphate [cytoplasm]
   Genes: Abcb11

3580. Glucuronidated bile acid excretion (CDCA-24G) (CDCA24Gte_EXP_3)
   ATP [cytoplasm] + Chenodeoxycholic acid-24glucuronide, CDCA-24G [cytoplasm] + H2O [cytoplasm] -> ADP [cytoplasm] + Chenodeoxycholic acid-24glucuronide, CDCA-24G [extracellular] + H+ [cytoplasm] + Orthophosphate [cytoplasm]
   Genes: Abcc2

3581. Glucuronidated bile acid excretion (CDCA-24G) (CDCA24Gte_EXP_4)
   ATP [cytoplasm] + Chenodeoxycholic acid-24glucuronide, CDCA-24G [cytoplasm] + H2O [cytoplasm] -> ADP [cytoplasm] + Chenodeoxycholic acid-24glucuronide, CDCA-24G [extracellular] + H+ [cytoplasm] + Orthophosphate [cytoplasm]
   Genes: Abcg2

3582. Glucuronidated Compound Transport (CDCA-24G) (CDCA24Gtr)
   Chenodeoxycholic acid-24glucuronide, CDCA-24G [cytoplasm] -> Chenodeoxycholic acid-24glucuronide, CDCA-24G [endoplasmic_reticulum]

3583. Glucuronidated Compound Transport (CDCA-24G) (reversible) (CDCA24Gtr_REV)
   Chenodeoxycholic acid-24glucuronide, CDCA-24G [endoplasmic_reticulum] -> Chenodeoxycholic acid-24glucuronide, CDCA-24G [cytoplasm]

3584. Glucuronidated bile acid excretion (CDCA-3G) (CDCA3Gte_EXP_1)
   ATP [cytoplasm] + Chenodeoxycholic acid-3glucuronide, CDCA-3G [cytoplasm] + H2O [cytoplasm] -> ADP [cytoplasm] + Chenodeoxycholic acid-3glucuronide, CDCA-3G [extracellular] + H+ [cytoplasm] + Orthophosphate [cytoplasm]
   Genes: Abcc3

3585. Glucuronidated bile acid excretion (CDCA-3G) (CDCA3Gte_EXP_2)
   ATP [cytoplasm] + Chenodeoxycholic acid-3glucuronide, CDCA-3G [cytoplasm] + H2O [cytoplasm] -> ADP [cytoplasm] + Chenodeoxycholic acid-3glucuronide, CDCA-3G [extracellular] + H+ [cytoplasm] + Orthophosphate [cytoplasm]
   Genes: Abcb11

3586. Glucuronidated bile acid excretion (CDCA-3G) (CDCA3Gte_EXP_3)
   ATP [cytoplasm] + Chenodeoxycholic acid-3glucuronide, CDCA-3G [cytoplasm] + H2O [cytoplasm] -> ADP [cytoplasm] + Chenodeoxycholic acid-3glucuronide, CDCA-3G [extracellular] + H+ [cytoplasm] + Orthophosphate [cytoplasm]
   Genes: Abcc2

3587. Glucuronidated bile acid excretion (CDCA-3G) (CDCA3Gte_EXP_4)
   ATP [cytoplasm] + Chenodeoxycholic acid-3glucuronide, CDCA-3G [cytoplasm] + H2O [cytoplasm] -> ADP [cytoplasm] + Chenodeoxycholic acid-3glucuronide, CDCA-3G [extracellular] + H+ [cytoplasm] + Orthophosphate [cytoplasm]
   Genes: Abcg2

3588. Glucuronidated Compound Transport (CDCA-3G) (CDCA3Gtr)
   Chenodeoxycholic acid-3glucuronide, CDCA-3G [cytoplasm] -> Chenodeoxycholic acid-3glucuronide, CDCA-3G [endoplasmic_reticulum]

3589. Glucuronidated Compound Transport (CDCA-3G) (reversible) (CDCA3Gtr_REV)
   Chenodeoxycholic acid-3glucuronide, CDCA-3G [endoplasmic_reticulum] -> Chenodeoxycholic acid-3glucuronide, CDCA-3G [cytoplasm]

3590. Transport of Docosahexaenoate (CE0328t)
   ATP [cytoplasm] + Cervonic Acid, C22:6 N-3 [cytoplasm] + H2O [cytoplasm] -> ADP [cytoplasm] + Cervonic Acid, C22:6 N-3 [extracellular] + H+ [cytoplasm] + Orthophosphate [cytoplasm]

3591. Fatty acid transport via diffusion (CRVNCtr)
   Cervonic Acid, C22:6 N-3 [extracellular] -> Cervonic Acid, C22:6 N-3 [cytoplasm]

3592. Fatty acid transport via diffusion (reversible) (CRVNCtr_REV)
   Cervonic Acid, C22:6 N-3 [cytoplasm] -> Cervonic Acid, C22:6 N-3 [extracellular]

3593. Fatty acid electroneutral transport (reversible) (FATP7t_REV_EXP_1)
   Cervonic Acid, C22:6 N-3 [extracellular] + Sodium [extracellular] -> Cervonic Acid, C22:6 N-3 [cytoplasm] + Sodium [cytoplasm]
   Genes: Slc27a5

3594. Fatty acid electroneutral transport (FATP7t_EXP_1)
   Cervonic Acid, C22:6 N-3 [cytoplasm] + Sodium [cytoplasm] -> Cervonic Acid, C22:6 N-3 [extracellular] + Sodium [extracellular]
   Genes: Slc27a5

3595. Fatty acid electroneutral transport (reversible) (FATP7t_REV_EXP_2)
   Cervonic Acid, C22:6 N-3 [extracellular] + Sodium [extracellular] -> Cervonic Acid, C22:6 N-3 [cytoplasm] + Sodium [cytoplasm]
   Genes: Slc27a2

3596. Fatty acid electroneutral transport (FATP7t_EXP_2)
   Cervonic Acid, C22:6 N-3 [cytoplasm] + Sodium [cytoplasm] -> Cervonic Acid, C22:6 N-3 [extracellular] + Sodium [extracellular]
   Genes: Slc27a2

3597. Assumed Passive Diffusion into Extracellular Space (CE0737te)
   Malonic Dialdehyde [cytoplasm] -> Malonic Dialdehyde [extracellular]

3598. Assumed Passive Diffusion into Extracellular Space (reversible) (CE0737te_REV)
   Malonic Dialdehyde [extracellular] -> Malonic Dialdehyde [cytoplasm]

3599. Transport of 12S-HHT, FATP (CE1243ATP)
   (12S)-12-hydroxyheptadeca-5,8,10-trienoic acid (12S-HHT) [cytoplasm] + ATP [cytoplasm] + H2O [cytoplasm] -> (12S)-12-hydroxyheptadeca-5,8,10-trienoic acid (12S-HHT) [extracellular] + ADP [cytoplasm] + H+ [cytoplasm] + Orthophosphate [cytoplasm]

3600. Transport of 12S-HHT by Diffusion (CE1243UPKt)
   (12S)-12-hydroxyheptadeca-5,8,10-trienoic acid (12S-HHT) [extracellular] -> (12S)-12-hydroxyheptadeca-5,8,10-trienoic acid (12S-HHT) [cytoplasm]

3601. Transport of 5-S-Cysteinyldopa (CE1261t)
   5-S-Cysteinyldopa [cytoplasm] -> 5-S-Cysteinyldopa [extracellular]

3602. Transport of 5-S-Cysteinyldopa (reversible) (CE1261t_REV)
   5-S-Cysteinyldopa [extracellular] -> 5-S-Cysteinyldopa [cytoplasm]

3603. Active Transport of 8-Dehydrocholesterol (CE1297t)
   8-Dehydrocholesterol [cytoplasm] + ATP [cytoplasm] + H2O [cytoplasm] -> 8-Dehydrocholesterol [extracellular] + ADP [cytoplasm] + H+ [cytoplasm] + Orthophosphate [cytoplasm]

3604. Transport of 8-Dehydrocholesterol, Diffusion (reversible) (CE1297td_REV)
   8-Dehydrocholesterol [extracellular] -> 8-Dehydrocholesterol [cytoplasm]

3605. Transport of 8-Dehydrocholesterol, Diffusion (CE1297td)
   8-Dehydrocholesterol [cytoplasm] -> 8-Dehydrocholesterol [extracellular]

3606. Transport of HomocysteineThiolactone (CE1401te)
   Homocysteine Thiolactone [cytoplasm] -> Homocysteine Thiolactone [extracellular]

3607. Transport of HomocysteineThiolactone (reversible) (CE1401te_REV)
   Homocysteine Thiolactone [extracellular] -> Homocysteine Thiolactone [cytoplasm]

3608. Transport of N-Acetyl-L-Asparagine (CE1556td)
   N-Acetyl-L-Asparagine [cytoplasm] -> N-Acetyl-L-Asparagine [extracellular]

3609. Transport of N-Acetyl-L-Asparagine (reversible) (CE1556td_REV)
   N-Acetyl-L-Asparagine [extracellular] -> N-Acetyl-L-Asparagine [cytoplasm]

3610. Transport of 9-Cis-Retinoate (CE1617te)
   9-Cis-Retinoate [cytoplasm] -> 9-Cis-Retinoate [extracellular]

3611. Transport of 9-Cis-Retinoate (reversible) (CE1617te_REV)
   9-Cis-Retinoate [extracellular] -> 9-Cis-Retinoate [cytoplasm]

3612. Transport for Beta-Hydroxy-Beta-Methylbutyrate (CE2028t)
   Beta-Hydroxy-Beta-Methylbutyrate [cytoplasm] -> Beta-Hydroxy-Beta-Methylbutyrate [extracellular]

3613. Transport for Beta-Hydroxy-Beta-Methylbutyrate (reversible) (CE2028t_REV)
   Beta-Hydroxy-Beta-Methylbutyrate [extracellular] -> Beta-Hydroxy-Beta-Methylbutyrate [cytoplasm]

3614. Transport of 6, 7-Dihydroxy-1, 2, 3, 4-Tetrahydroisoquinoline (CE2172t)
   6,7-Dihydroxy-1,2,3,4-Tetrahydroisoquinoline [cytoplasm] -> 6,7-Dihydroxy-1,2,3,4-Tetrahydroisoquinoline [extracellular]

3615. Transport of 6, 7-Dihydroxy-1, 2, 3, 4-Tetrahydroisoquinoline (reversible) (CE2172t_REV)
   6,7-Dihydroxy-1,2,3,4-Tetrahydroisoquinoline [extracellular] -> 6,7-Dihydroxy-1,2,3,4-Tetrahydroisoquinoline [cytoplasm]

3616. Transport of 11-Cis-Eicosenoate, Active (CE2510ABCt_EXP_1)
   11-Cis-Eicosenoate [extracellular] + ATP [cytoplasm] + H2O [cytoplasm] -> 11-Cis-Eicosenoate [cytoplasm] + ADP [cytoplasm] + H+ [cytoplasm] + Orthophosphate [cytoplasm]
   Genes: Slc27a1

3617. Transport of 11-Cis-Eicosenoate (CE2510t)
   11-Cis-Eicosenoate [cytoplasm] + ATP [cytoplasm] + H2O [cytoplasm] -> 11-Cis-Eicosenoate [extracellular] + ADP [cytoplasm] + H+ [cytoplasm] + Orthophosphate [cytoplasm]

3618. Transport of 11-Cis-Eicosenoate, Active (CE2510ABCt_EXP_2)
   11-Cis-Eicosenoate [extracellular] + ATP [cytoplasm] + H2O [cytoplasm] -> 11-Cis-Eicosenoate [cytoplasm] + ADP [cytoplasm] + H+ [cytoplasm] + Orthophosphate [cytoplasm]
   Genes: Slc27a2

3619. Transport of 11-Cis-Eicosenoate, Active (CE2510ABCt_EXP_3)
   11-Cis-Eicosenoate [extracellular] + ATP [cytoplasm] + H2O [cytoplasm] -> 11-Cis-Eicosenoate [cytoplasm] + ADP [cytoplasm] + H+ [cytoplasm] + Orthophosphate [cytoplasm]
   Genes: Slc27a3

3620. Transport of 11-Cis-Eicosenoate, Active (CE2510ABCt_EXP_4)
   11-Cis-Eicosenoate [extracellular] + ATP [cytoplasm] + H2O [cytoplasm] -> 11-Cis-Eicosenoate [cytoplasm] + ADP [cytoplasm] + H+ [cytoplasm] + Orthophosphate [cytoplasm]
   Genes: Slc27a4

3621. Transport of 11-Cis-Eicosenoate, Active (CE2510ABCt_EXP_5)
   11-Cis-Eicosenoate [extracellular] + ATP [cytoplasm] + H2O [cytoplasm] -> 11-Cis-Eicosenoate [cytoplasm] + ADP [cytoplasm] + H+ [cytoplasm] + Orthophosphate [cytoplasm]
   Genes: Slc27a5

3622. Transport of 11-Cis-Eicosenoate, Active (CE2510ABCt_EXP_6)
   11-Cis-Eicosenoate [extracellular] + ATP [cytoplasm] + H2O [cytoplasm] -> 11-Cis-Eicosenoate [cytoplasm] + ADP [cytoplasm] + H+ [cytoplasm] + Orthophosphate [cytoplasm]
   Genes: Slc27a6

3623. HMR 0292 (HMR_0292_EXP_1)
   11-Cis-Eicosenoate [extracellular] -> 11-Cis-Eicosenoate [cytoplasm]
   Genes: Slc27a6

3624. HMR 0292 (HMR_0292_EXP_10)
   11-Cis-Eicosenoate [extracellular] -> 11-Cis-Eicosenoate [cytoplasm]
   Genes: Slc27a4

3625. HMR 0292 (HMR_0292_EXP_11)
   11-Cis-Eicosenoate [extracellular] -> 11-Cis-Eicosenoate [cytoplasm]
   Genes: Fabp6

3626. HMR 0292 (HMR_0292_EXP_12)
   11-Cis-Eicosenoate [extracellular] -> 11-Cis-Eicosenoate [cytoplasm]
   Genes: Fabp4

3627. HMR 0292 (HMR_0292_EXP_13)
   11-Cis-Eicosenoate [extracellular] -> 11-Cis-Eicosenoate [cytoplasm]
   Genes: Fabp12

3628. HMR 0292 (HMR_0292_EXP_14)
   11-Cis-Eicosenoate [extracellular] -> 11-Cis-Eicosenoate [cytoplasm]
   Genes: Fabp9

3629. HMR 0292 (HMR_0292_EXP_2)
   11-Cis-Eicosenoate [extracellular] -> 11-Cis-Eicosenoate [cytoplasm]
   Genes: Fabp3

3630. HMR 0292 (HMR_0292_EXP_3)
   11-Cis-Eicosenoate [extracellular] -> 11-Cis-Eicosenoate [cytoplasm]
   Genes: Slc27a1

3631. HMR 0292 (HMR_0292_EXP_4)
   11-Cis-Eicosenoate [extracellular] -> 11-Cis-Eicosenoate [cytoplasm]
   Genes: Cd36

3632. HMR 0292 (HMR_0292_EXP_5)
   11-Cis-Eicosenoate [extracellular] -> 11-Cis-Eicosenoate [cytoplasm]
   Genes: Slc27a3

3633. HMR 0292 (HMR_0292_EXP_6)
   11-Cis-Eicosenoate [extracellular] -> 11-Cis-Eicosenoate [cytoplasm]
   Genes: Fabp2

3634. HMR 0292 (HMR_0292_EXP_7)
   11-Cis-Eicosenoate [extracellular] -> 11-Cis-Eicosenoate [cytoplasm]
   Genes: Fabp1

3635. HMR 0292 (HMR_0292_EXP_8)
   11-Cis-Eicosenoate [extracellular] -> 11-Cis-Eicosenoate [cytoplasm]
   Genes: Fabp7

3636. HMR 0292 (HMR_0292_EXP_9)
   11-Cis-Eicosenoate [extracellular] -> 11-Cis-Eicosenoate [cytoplasm]
   Genes: Fabp5

3637. Ce2512Te (CE2512te)
   13-Docosenoate [cytoplasm] -> 13-Docosenoate [extracellular]

3638. Ce2512Te (reversible) (CE2512te_REV)
   13-Docosenoate [extracellular] -> 13-Docosenoate [cytoplasm]

3639. HMR 0321 (HMR_0321)
   ATP [cytoplasm] + 13-Docosenoate [cytoplasm] + H2O [cytoplasm] -> ADP [cytoplasm] + 13-Docosenoate [extracellular] + H+ [cytoplasm] + Orthophosphate [cytoplasm]
   Genes: Abca1

3640. Transport of 15-Tetracosenoate, Active Transport (CE2513ATP)
   ATP [cytoplasm] + H2O [cytoplasm] + Nervonic Acid [cytoplasm] -> ADP [cytoplasm] + H+ [cytoplasm] + Nervonic Acid [extracellular] + Orthophosphate [cytoplasm]

3641. Fatty acid electroneutral transport (reversible) (FATP9t_REV_EXP_1)
   Sodium [extracellular] + Nervonic Acid [extracellular] -> Sodium [cytoplasm] + Nervonic Acid [cytoplasm]
   Genes: Slc27a5

3642. Fatty acid electroneutral transport (FATP9t_EXP_1)
   Sodium [cytoplasm] + Nervonic Acid [cytoplasm] -> Sodium [extracellular] + Nervonic Acid [extracellular]
   Genes: Slc27a5

3643. Fatty acid electroneutral transport (reversible) (FATP9t_REV_EXP_2)
   Sodium [extracellular] + Nervonic Acid [extracellular] -> Sodium [cytoplasm] + Nervonic Acid [cytoplasm]
   Genes: Slc27a2

3644. Fatty acid electroneutral transport (FATP9t_EXP_2)
   Sodium [cytoplasm] + Nervonic Acid [cytoplasm] -> Sodium [extracellular] + Nervonic Acid [extracellular]
   Genes: Slc27a2

3645. Transport of 15-Tetracosenoate, Diffusion (NRVNCABCt_EXP_1)
   ATP [cytoplasm] + H2O [cytoplasm] + Nervonic Acid [extracellular] -> ADP [cytoplasm] + H+ [cytoplasm] + Nervonic Acid [cytoplasm] + Orthophosphate [cytoplasm]
   Genes: Slc27a1

3646. Fatty acid transport via diffusion (reversible) (NRVNCt_REV)
   Nervonic Acid [cytoplasm] -> Nervonic Acid [extracellular]

3647. Transport of 15-Tetracosenoate, Diffusion (NRVNCABCt_EXP_2)
   ATP [cytoplasm] + H2O [cytoplasm] + Nervonic Acid [extracellular] -> ADP [cytoplasm] + H+ [cytoplasm] + Nervonic Acid [cytoplasm] + Orthophosphate [cytoplasm]
   Genes: Slc27a2

3648. Transport of 15-Tetracosenoate, Diffusion (NRVNCABCt_EXP_3)
   ATP [cytoplasm] + H2O [cytoplasm] + Nervonic Acid [extracellular] -> ADP [cytoplasm] + H+ [cytoplasm] + Nervonic Acid [cytoplasm] + Orthophosphate [cytoplasm]
   Genes: Slc27a3

3649. Transport of 15-Tetracosenoate, Diffusion (NRVNCABCt_EXP_4)
   ATP [cytoplasm] + H2O [cytoplasm] + Nervonic Acid [extracellular] -> ADP [cytoplasm] + H+ [cytoplasm] + Nervonic Acid [cytoplasm] + Orthophosphate [cytoplasm]
   Genes: Slc27a4

3650. Transport of 15-Tetracosenoate, Diffusion (NRVNCABCt_EXP_5)
   ATP [cytoplasm] + H2O [cytoplasm] + Nervonic Acid [extracellular] -> ADP [cytoplasm] + H+ [cytoplasm] + Nervonic Acid [cytoplasm] + Orthophosphate [cytoplasm]
   Genes: Slc27a5

3651. Transport of 15-Tetracosenoate, Diffusion (NRVNCABCt_EXP_6)
   ATP [cytoplasm] + H2O [cytoplasm] + Nervonic Acid [extracellular] -> ADP [cytoplasm] + H+ [cytoplasm] + Nervonic Acid [cytoplasm] + Orthophosphate [cytoplasm]
   Genes: Slc27a6

3652. Fatty acid transport via diffusion (NRVNCt)
   Nervonic Acid [extracellular] -> Nervonic Acid [cytoplasm]

3653. Transport of 15-Hydroxy- (8Z, 11Z, 13E)-Eicosatrienoate, Active (CE2537ABCt_EXP_1)
   15-Hydroxy-(8Z,11Z,13E)-Eicosatrienoate [extracellular] + ATP [cytoplasm] + H2O [cytoplasm] -> 15-Hydroxy-(8Z,11Z,13E)-Eicosatrienoate [cytoplasm] + ADP [cytoplasm] + H+ [cytoplasm] + Orthophosphate [cytoplasm]
   Genes: Slc27a1

3654. Transport of 15-Hydroxy- (8Z, 11Z, 13E)-Eicosatrienoate, Active Transport (CE2537ATP)
   15-Hydroxy-(8Z,11Z,13E)-Eicosatrienoate [cytoplasm] + ATP [cytoplasm] + H2O [cytoplasm] -> 15-Hydroxy-(8Z,11Z,13E)-Eicosatrienoate [extracellular] + ADP [cytoplasm] + H+ [cytoplasm] + Orthophosphate [cytoplasm]

3655. Transport of 15-Hydroxy- (8Z, 11Z, 13E)-Eicosatrienoate, Active (CE2537ABCt_EXP_2)
   15-Hydroxy-(8Z,11Z,13E)-Eicosatrienoate [extracellular] + ATP [cytoplasm] + H2O [cytoplasm] -> 15-Hydroxy-(8Z,11Z,13E)-Eicosatrienoate [cytoplasm] + ADP [cytoplasm] + H+ [cytoplasm] + Orthophosphate [cytoplasm]
   Genes: Slc27a2

3656. Transport of 15-Hydroxy- (8Z, 11Z, 13E)-Eicosatrienoate, Active (CE2537ABCt_EXP_3)
   15-Hydroxy-(8Z,11Z,13E)-Eicosatrienoate [extracellular] + ATP [cytoplasm] + H2O [cytoplasm] -> 15-Hydroxy-(8Z,11Z,13E)-Eicosatrienoate [cytoplasm] + ADP [cytoplasm] + H+ [cytoplasm] + Orthophosphate [cytoplasm]
   Genes: Slc27a3

3657. Transport of 15-Hydroxy- (8Z, 11Z, 13E)-Eicosatrienoate, Active (CE2537ABCt_EXP_4)
   15-Hydroxy-(8Z,11Z,13E)-Eicosatrienoate [extracellular] + ATP [cytoplasm] + H2O [cytoplasm] -> 15-Hydroxy-(8Z,11Z,13E)-Eicosatrienoate [cytoplasm] + ADP [cytoplasm] + H+ [cytoplasm] + Orthophosphate [cytoplasm]
   Genes: Slc27a4

3658. Transport of 15-Hydroxy- (8Z, 11Z, 13E)-Eicosatrienoate, Active (CE2537ABCt_EXP_5)
   15-Hydroxy-(8Z,11Z,13E)-Eicosatrienoate [extracellular] + ATP [cytoplasm] + H2O [cytoplasm] -> 15-Hydroxy-(8Z,11Z,13E)-Eicosatrienoate [cytoplasm] + ADP [cytoplasm] + H+ [cytoplasm] + Orthophosphate [cytoplasm]
   Genes: Slc27a5

3659. Transport of 15-Hydroxy- (8Z, 11Z, 13E)-Eicosatrienoate, Active (CE2537ABCt_EXP_6)
   15-Hydroxy-(8Z,11Z,13E)-Eicosatrienoate [extracellular] + ATP [cytoplasm] + H2O [cytoplasm] -> 15-Hydroxy-(8Z,11Z,13E)-Eicosatrienoate [cytoplasm] + ADP [cytoplasm] + H+ [cytoplasm] + Orthophosphate [cytoplasm]
   Genes: Slc27a6

3660. Transport by Ent1/Ent2 into Extracellular Space (CE2705t_EXP_1)
   Quinonoid Dihydrobiopterin [extracellular] -> Quinonoid Dihydrobiopterin [cytoplasm]
   Genes: Slc29a2

3661. Transport by Ent1/Ent2 into Extracellular Space (reversible) (CE2705t_REV_EXP_1)
   Quinonoid Dihydrobiopterin [cytoplasm] -> Quinonoid Dihydrobiopterin [extracellular]
   Genes: Slc29a2

3662. Transport by Ent1/Ent2 into Extracellular Space (CE2705t_EXP_2)
   Quinonoid Dihydrobiopterin [extracellular] -> Quinonoid Dihydrobiopterin [cytoplasm]
   Genes: Slc29a1

3663. Transport by Ent1/Ent2 into Extracellular Space (reversible) (CE2705t_REV_EXP_2)
   Quinonoid Dihydrobiopterin [cytoplasm] -> Quinonoid Dihydrobiopterin [extracellular]
   Genes: Slc29a1

3664. Transport of O-Methylhippurate, Extracellular (CE2934t)
   O-Methylhippurate [cytoplasm] -> O-Methylhippurate [extracellular]

3665. Transport of O-Methylhippurate, Extracellular (reversible) (CE2934t_REV)
   O-Methylhippurate [extracellular] -> O-Methylhippurate [cytoplasm]

3666. Transport of Cis, Cis-11, 14-Eicosadienoyl Coenzyme A, Active Transport (CE4843t)
   ATP [cytoplasm] + Cis,Cis-11,14-Eicosadienoic Acid [cytoplasm] + H2O [cytoplasm] -> ADP [cytoplasm] + Cis,Cis-11,14-Eicosadienoic Acid [extracellular] + H+ [cytoplasm] + Orthophosphate [cytoplasm]

3667. Transport of Cis, Cis-11, 14-Eicosadienoyl Coenzyme A, Diffusion (reversible) (CE4843td_REV)
   Cis,Cis-11,14-Eicosadienoic Acid [extracellular] -> Cis,Cis-11,14-Eicosadienoic Acid [cytoplasm]

3668. Transport of Cis, Cis-11, 14-Eicosadienoyl Coenzyme A, Diffusion (CE4843td)
   Cis,Cis-11,14-Eicosadienoic Acid [cytoplasm] -> Cis,Cis-11,14-Eicosadienoic Acid [extracellular]

3669. Transport by Pmat Transporter into Extracellular Space (CE4890te)
   N-Methylsalsolinol [cytoplasm] + H+ [cytoplasm] -> N-Methylsalsolinol [extracellular] + H+ [extracellular]
   Genes: Slc29a4

3670. Facilitated Diffusion Through Uniport Oct2 into Extracellular Space (reversible) (CE4890te2_REV)
   N-Methylsalsolinol [extracellular] -> N-Methylsalsolinol [cytoplasm]
   Genes: Slc22a2

3671. Facilitated Diffusion Through Uniport Oct2 into Extracellular Space (CE4890te2)
   N-Methylsalsolinol [cytoplasm] -> N-Methylsalsolinol [extracellular]
   Genes: Slc22a2

3672. Transport by Pmat Transporter into Extracellular Space (reversible) (CE4890te_REV)
   N-Methylsalsolinol [extracellular] + H+ [extracellular] -> N-Methylsalsolinol [cytoplasm] + H+ [cytoplasm]
   Genes: Slc29a4

3673. Transport of 6, 7-Dihydroxy-1, 2, 3, 4-Tetrahydroisoquinoline (CE5629t)
   1,2-Dehydrosalsolinol [cytoplasm] -> 1,2-Dehydrosalsolinol [extracellular]

3674. Transport of 6, 7-Dihydroxy-1, 2, 3, 4-Tetrahydroisoquinoline (reversible) (CE5629t_REV)
   1,2-Dehydrosalsolinol [extracellular] -> 1,2-Dehydrosalsolinol [cytoplasm]

3675. Peroxynitrite Diffusion, Cytosol (CE5643te)
   Peroxynitrite [cytoplasm] -> Peroxynitrite [extracellular]

3676. Peroxynitrite Diffusion, Cytosol (reversible) (CE5643te_REV)
   Peroxynitrite [extracellular] -> Peroxynitrite [cytoplasm]

3677. Transport of Androsterone Sulfate (CE6031t)
   Androsterone Sulfate [cytoplasm] -> Androsterone Sulfate [extracellular]

3678. Transport of Androsterone Sulfate (reversible) (CE6031t_REV)
   Androsterone Sulfate [extracellular] -> Androsterone Sulfate [cytoplasm]

3679. 5-Methoxytryptophol Transport, Cytosol (CE6205te_EXP_1)
   5-Methoxytryptophol [cytoplasm] -> 5-Methoxytryptophol [extracellular]
   Genes: Slc22a8

3680. 5-Methoxytryptophol Transport, Cytosol (reversible) (CE6205te_REV_EXP_1)
   5-Methoxytryptophol [extracellular] -> 5-Methoxytryptophol [cytoplasm]
   Genes: Slc22a8

3681. 5-Methoxytryptophol Transport, Cytosol (CE6205te_EXP_2)
   5-Methoxytryptophol [cytoplasm] -> 5-Methoxytryptophol [extracellular]
   Genes: Slc22a6

3682. 5-Methoxytryptophol Transport, Cytosol (reversible) (CE6205te_REV_EXP_2)
   5-Methoxytryptophol [extracellular] -> 5-Methoxytryptophol [cytoplasm]
   Genes: Slc22a6

3683. Transport of 15(S)-HEPE, Active Transport (CE7082ATP)
   15(S)-(15R)-15-Hydroxyeicosa-5Z,8Z,11Z,13E,17Z-Pentaenoate [cytoplasm] + ATP [cytoplasm] + H2O [cytoplasm] -> 15(S)-(15R)-15-Hydroxyeicosa-5Z,8Z,11Z,13E,17Z-Pentaenoate [extracellular] + ADP [cytoplasm] + H+ [cytoplasm] + Orthophosphate [cytoplasm]

3684. Transport of 15(S)-HEPE, Diffusion (CE7082UPKt)
   15(S)-(15R)-15-Hydroxyeicosa-5Z,8Z,11Z,13E,17Z-Pentaenoate [extracellular] -> 15(S)-(15R)-15-Hydroxyeicosa-5Z,8Z,11Z,13E,17Z-Pentaenoate [cytoplasm]

3685. Transport of 14, 15-DIHETE, Active Transport (CE7172ATP)
   14,15-Dihete [cytoplasm] + ATP [cytoplasm] + H2O [cytoplasm] -> 14,15-Dihete [extracellular] + ADP [cytoplasm] + H+ [cytoplasm] + Orthophosphate [cytoplasm]

3686. Transport of 14, 15-DIHETE, Diffusion (CE7172UPKt)
   14,15-Dihete [extracellular] -> 14,15-Dihete [cytoplasm]

3687. Hydrolysis of Cholesterol Ester by Cholesterol Esterase (CHOLESTle_1)
   0.0001 Pooled cholesterol ester + H2O -> 0.0001 Total fatty acid + Cholesterol + H+  (extracellular)
   Genes: Lipa

3688. RTOTAL transport (RTOTALt)
   0.0001 Total fatty acid [extracellular] -> 0.0001 Total fatty acid [cytoplasm]

3689. RTOTAL transport (reversible) (RTOTALt_REV)
   0.0001 Total fatty acid [cytoplasm] -> 0.0001 Total fatty acid [extracellular]

3690. Transport of Choline Phosphate (CHOLPtr)
   Choline Phosphate [extracellular] -> Choline Phosphate [cytoplasm]

3691. Transport of Choline Phosphate (reversible) (CHOLPtr_REV)
   Choline Phosphate [cytoplasm] -> Choline Phosphate [extracellular]

3692. Citrate reversible transport via symport (CITt2r)
   Citrate [extracellular] + H+ [extracellular] -> Citrate [cytoplasm] + H+ [cytoplasm]

3693. Citrate reversible transport via symport (reversible) (CITt2r_REV)
   Citrate [cytoplasm] + H+ [cytoplasm] -> Citrate [extracellular] + H+ [extracellular]

3694. Citrate transport via sodium symport (CITt4_1_EXP_1)
   Citrate [extracellular] + Sodium [extracellular] -> Citrate [cytoplasm] + Sodium [cytoplasm]
   Genes: Slc25a1

3695. Citrate transport via sodium symport (reversible) (CITt4_2_REV)
   Citrate [cytoplasm] + 2 Sodium [cytoplasm] -> Citrate [extracellular] + 2 Sodium [extracellular]
   Genes: Slc13a2

3696. Citrate transport via sodium symport (CITt4_1_EXP_2)
   Citrate [extracellular] + Sodium [extracellular] -> Citrate [cytoplasm] + Sodium [cytoplasm]
   Genes: Slc13a5

3697. Citrate transport via sodium symport (reversible) (CITt4_4_REV)
   Citrate [cytoplasm] + 4 Sodium [cytoplasm] -> Citrate [extracellular] + 4 Sodium [extracellular]
   Genes: Slc13a5

3698. Citrate transport via sodium symport (CITt4_2)
   Citrate [extracellular] + 2 Sodium [extracellular] -> Citrate [cytoplasm] + 2 Sodium [cytoplasm]
   Genes: Slc13a2

3699. Citrate transport via sodium symport (1:3) (CITt4_3_EXP_1)
   Citrate [extracellular] + 3 Sodium [extracellular] -> Citrate [cytoplasm] + 3 Sodium [cytoplasm]
   Genes: Slc7a6

3700. Citrate transport via sodium symport (1:3) (CITt4_3_EXP_2)
   Citrate [extracellular] + 3 Sodium [extracellular] -> Citrate [cytoplasm] + 3 Sodium [cytoplasm]
   Genes: Slc13a3

3701. Citrate transport via sodium symport (CITt4_4)
   Citrate [extracellular] + 4 Sodium [extracellular] -> Citrate [cytoplasm] + 4 Sodium [cytoplasm]
   Genes: Slc13a5

3702. Fatty acid transport via diffusion (CLPNDt)
   Docosapentaenoic Acid [extracellular] -> Docosapentaenoic Acid [cytoplasm]

3703. Fatty acid transport via diffusion (reversible) (CLPNDt_REV)
   Docosapentaenoic Acid [cytoplasm] -> Docosapentaenoic Acid [extracellular]

3704. HMR 0367 (HMR_0367)
   ATP [cytoplasm] + Docosapentaenoic Acid [cytoplasm] + H2O [cytoplasm] -> ADP [cytoplasm] + Docosapentaenoic Acid [extracellular] + H+ [cytoplasm] + Orthophosphate [cytoplasm]
   Genes: Abca1

3705. Transport of Cocaine (COKEte)
   Cocaine [extracellular] -> Cocaine [cytoplasm]

3706. Transport of Cocaine (reversible) (COKEte_REV)
   Cocaine [cytoplasm] -> Cocaine [extracellular]

3707. Extracellular Transport of Cortisone (CORTSNt)
   Cortisone [cytoplasm] -> Cortisone [extracellular]

3708. Extracellular Transport of Cortisone (reversible) (CORTSNt_REV)
   Cortisone [extracellular] -> Cortisone [cytoplasm]

3709. Xenobiotic transport (COUMARINte)
   Coumarin [extracellular] -> Coumarin [cytoplasm]

3710. Xenobiotic transport (reversible) (COUMARINte_REV)
   Coumarin [cytoplasm] -> Coumarin [extracellular]

3711. CO transporter via diffusion (COt)
   Carbon Monoxide [cytoplasm] -> Carbon Monoxide [extracellular]

3712. CO transporter via diffusion (reversible) (COt_REV)
   Carbon Monoxide [extracellular] -> Carbon Monoxide [cytoplasm]

3713. CREATt4 LPAREN 2 RPAREN r (CREATt4_2_r)
   Creatine [extracellular] + 2 Sodium [extracellular] -> Creatine [cytoplasm] + 2 Sodium [cytoplasm]
   Genes: Slc6a8

3714. CREATt4 LPAREN 2 RPAREN r (reversible) (CREATt4_2_r_REV)
   Creatine [cytoplasm] + 2 Sodium [cytoplasm] -> Creatine [extracellular] + 2 Sodium [extracellular]
   Genes: Slc6a8

3715. Neurotransmitter:Sodium Symporter (NSS) TCDB:2.A.22.3.4 (reversible) (r0942_REV)
   Creatine [extracellular] -> Creatine [cytoplasm]
   Genes: Slc6a8

3716. Neurotransmitter:Sodium Symporter (NSS) TCDB:2.A.22.3.4 (r0942)
   Creatine [cytoplasm] -> Creatine [extracellular]
   Genes: Slc6a8

3717. Crmp hs transport (CRMPte)
   Ceramide 1-Phosphate [cytoplasm] -> Ceramide 1-Phosphate [extracellular]

3718. Crmp hs transport (reversible) (CRMPte_REV)
   Ceramide 1-Phosphate [extracellular] -> Ceramide 1-Phosphate [cytoplasm]

3719. Transport of Creatinine (CRTNtr)
   Creatinine [extracellular] -> Creatinine [cytoplasm]

3720. Transport of Creatinine (reversible) (CRTNtr_REV)
   Creatinine [cytoplasm] -> Creatinine [extracellular]

3721. HMR 9619 (HMR_9619_EXP_1)
   Creatinine [extracellular] + H+ [extracellular] -> Creatinine [cytoplasm] + H+ [cytoplasm]
   Genes: Slc47a1

3722. HMR 9619 (HMR_9619_EXP_2)
   Creatinine [extracellular] + H+ [extracellular] -> Creatinine [cytoplasm] + H+ [cytoplasm]
   Genes: Slc47a2

3723. Cortisol transport (CRTSLt)
   Cortisol [extracellular] -> Cortisol [cytoplasm]

3724. Cortisol transport (reversible) (CRTSLt_REV)
   Cortisol [cytoplasm] -> Cortisol [extracellular]

3725. Corticosterone transport (CRTSTRNt)
   Corticosterone [extracellular] -> Corticosterone [cytoplasm]

3726. Corticosterone transport (reversible) (CRTSTRNt_REV)
   Corticosterone [cytoplasm] -> Corticosterone [extracellular]

3727. Cytosine transport via facilated diffusion (CSNt)
   Cytosine [extracellular] -> Cytosine [cytoplasm]
   Genes: Slc29a2

3728. Cytosine transport via facilated diffusion (reversible) (CSNt_REV)
   Cytosine [cytoplasm] -> Cytosine [extracellular]
   Genes: Slc29a2

3729. Cyanide transport via diffusion (extracellular to cytosol) (CYANt)
   Hydrogen Cyanide [extracellular] -> Hydrogen Cyanide [cytoplasm]

3730. Cyanide transport via diffusion (extracellular to cytosol) (reversible) (CYANt_REV)
   Hydrogen Cyanide [cytoplasm] -> Hydrogen Cyanide [extracellular]

3731. Transport of CysAsnMet, Extracellular (CYSASNMETt_EXP_1)
   Cystyl-Asparaginyl-Methionine [extracellular] + H+ [extracellular] -> Cystyl-Asparaginyl-Methionine [cytoplasm] + H+ [cytoplasm]
   Genes: Slc15a1

3732. Transport of CysAsnMet, Extracellular (reversible) (CYSASNMETt_REV_EXP_1)
   Cystyl-Asparaginyl-Methionine [cytoplasm] + H+ [cytoplasm] -> Cystyl-Asparaginyl-Methionine [extracellular] + H+ [extracellular]
   Genes: Slc15a1

3733. Transport of CysAsnMet, Extracellular (CYSASNMETt_EXP_2)
   Cystyl-Asparaginyl-Methionine [extracellular] + H+ [extracellular] -> Cystyl-Asparaginyl-Methionine [cytoplasm] + H+ [cytoplasm]
   Genes: Slc15a2

3734. Transport of CysAsnMet, Extracellular (reversible) (CYSASNMETt_REV_EXP_2)
   Cystyl-Asparaginyl-Methionine [cytoplasm] + H+ [cytoplasm] -> Cystyl-Asparaginyl-Methionine [extracellular] + H+ [extracellular]
   Genes: Slc15a2

3735. Transport of CysAspPhe, Extracellular (CYSASPPHEt_EXP_1)
   Cystyl-Aspartyl-Phenylalanine [extracellular] + H+ [extracellular] -> Cystyl-Aspartyl-Phenylalanine [cytoplasm] + H+ [cytoplasm]
   Genes: Slc15a1

3736. Transport of CysAspPhe, Extracellular (reversible) (CYSASPPHEt_REV_EXP_1)
   Cystyl-Aspartyl-Phenylalanine [cytoplasm] + H+ [cytoplasm] -> Cystyl-Aspartyl-Phenylalanine [extracellular] + H+ [extracellular]
   Genes: Slc15a1

3737. Transport of CysAspPhe, Extracellular (CYSASPPHEt_EXP_2)
   Cystyl-Aspartyl-Phenylalanine [extracellular] + H+ [extracellular] -> Cystyl-Aspartyl-Phenylalanine [cytoplasm] + H+ [cytoplasm]
   Genes: Slc15a2

3738. Transport of CysAspPhe, Extracellular (reversible) (CYSASPPHEt_REV_EXP_2)
   Cystyl-Aspartyl-Phenylalanine [cytoplasm] + H+ [cytoplasm] -> Cystyl-Aspartyl-Phenylalanine [extracellular] + H+ [extracellular]
   Genes: Slc15a2

3739. Transport of CysCys, Extracellular (CYSCYSt_EXP_1)
   Cystyl-Cysteine [extracellular] + H+ [extracellular] -> Cystyl-Cysteine [cytoplasm] + H+ [cytoplasm]
   Genes: Slc15a1

3740. Transport of CysCys, Extracellular (reversible) (CYSCYSt_REV_EXP_1)
   Cystyl-Cysteine [cytoplasm] + H+ [cytoplasm] -> Cystyl-Cysteine [extracellular] + H+ [extracellular]
   Genes: Slc15a1

3741. Transport of CysCys, Extracellular (CYSCYSt_EXP_2)
   Cystyl-Cysteine [extracellular] + H+ [extracellular] -> Cystyl-Cysteine [cytoplasm] + H+ [cytoplasm]
   Genes: Slc15a2

3742. Transport of CysCys, Extracellular (reversible) (CYSCYSt_REV_EXP_2)
   Cystyl-Cysteine [cytoplasm] + H+ [cytoplasm] -> Cystyl-Cysteine [extracellular] + H+ [extracellular]
   Genes: Slc15a2

3743. Transport of CysGlnMet, Extracellular (CYSGLNMETt_EXP_1)
   Cystyl-Glutaminyl-Methionine [extracellular] + H+ [extracellular] -> Cystyl-Glutaminyl-Methionine [cytoplasm] + H+ [cytoplasm]
   Genes: Slc15a1

3744. Transport of CysGlnMet, Extracellular (reversible) (CYSGLNMETt_REV_EXP_1)
   Cystyl-Glutaminyl-Methionine [cytoplasm] + H+ [cytoplasm] -> Cystyl-Glutaminyl-Methionine [extracellular] + H+ [extracellular]
   Genes: Slc15a1

3745. Transport of CysGlnMet, Extracellular (CYSGLNMETt_EXP_2)
   Cystyl-Glutaminyl-Methionine [extracellular] + H+ [extracellular] -> Cystyl-Glutaminyl-Methionine [cytoplasm] + H+ [cytoplasm]
   Genes: Slc15a2

3746. Transport of CysGlnMet, Extracellular (reversible) (CYSGLNMETt_REV_EXP_2)
   Cystyl-Glutaminyl-Methionine [cytoplasm] + H+ [cytoplasm] -> Cystyl-Glutaminyl-Methionine [extracellular] + H+ [extracellular]
   Genes: Slc15a2

3747. Transport of CysGluHis, Extracellular (CYSGLUHISt_EXP_1)
   Cystyl-Glutamyl-Histidine [extracellular] + H+ [extracellular] -> Cystyl-Glutamyl-Histidine [cytoplasm] + H+ [cytoplasm]
   Genes: Slc15a1

3748. Transport of CysGluHis, Extracellular (reversible) (CYSGLUHISt_REV_EXP_1)
   Cystyl-Glutamyl-Histidine [cytoplasm] + H+ [cytoplasm] -> Cystyl-Glutamyl-Histidine [extracellular] + H+ [extracellular]
   Genes: Slc15a1

3749. Transport of CysGluHis, Extracellular (CYSGLUHISt_EXP_2)
   Cystyl-Glutamyl-Histidine [extracellular] + H+ [extracellular] -> Cystyl-Glutamyl-Histidine [cytoplasm] + H+ [cytoplasm]
   Genes: Slc15a2

3750. Transport of CysGluHis, Extracellular (reversible) (CYSGLUHISt_REV_EXP_2)
   Cystyl-Glutamyl-Histidine [cytoplasm] + H+ [cytoplasm] -> Cystyl-Glutamyl-Histidine [extracellular] + H+ [extracellular]
   Genes: Slc15a2

3751. Transport of CysGluTrp, Extracellular (CYSGLUTRPt_EXP_1)
   Cystyl-Glutamyl-Tryptophan [extracellular] + H+ [extracellular] -> Cystyl-Glutamyl-Tryptophan [cytoplasm] + H+ [cytoplasm]
   Genes: Slc15a1

3752. Transport of CysGluTrp, Extracellular (reversible) (CYSGLUTRPt_REV_EXP_1)
   Cystyl-Glutamyl-Tryptophan [cytoplasm] + H+ [cytoplasm] -> Cystyl-Glutamyl-Tryptophan [extracellular] + H+ [extracellular]
   Genes: Slc15a1

3753. Transport of CysGluTrp, Extracellular (CYSGLUTRPt_EXP_2)
   Cystyl-Glutamyl-Tryptophan [extracellular] + H+ [extracellular] -> Cystyl-Glutamyl-Tryptophan [cytoplasm] + H+ [cytoplasm]
   Genes: Slc15a2

3754. Transport of CysGluTrp, Extracellular (reversible) (CYSGLUTRPt_REV_EXP_2)
   Cystyl-Glutamyl-Tryptophan [cytoplasm] + H+ [cytoplasm] -> Cystyl-Glutamyl-Tryptophan [extracellular] + H+ [extracellular]
   Genes: Slc15a2

3755. Transport of CysLeuThr, Extracellular (CYSLEUTHRt_EXP_1)
   Cystyl-Leucyl-Threonine [extracellular] + H+ [extracellular] -> Cystyl-Leucyl-Threonine [cytoplasm] + H+ [cytoplasm]
   Genes: Slc15a1

3756. Transport of CysLeuThr, Extracellular (reversible) (CYSLEUTHRt_REV_EXP_1)
   Cystyl-Leucyl-Threonine [cytoplasm] + H+ [cytoplasm] -> Cystyl-Leucyl-Threonine [extracellular] + H+ [extracellular]
   Genes: Slc15a1

3757. Transport of CysLeuThr, Extracellular (CYSLEUTHRt_EXP_2)
   Cystyl-Leucyl-Threonine [extracellular] + H+ [extracellular] -> Cystyl-Leucyl-Threonine [cytoplasm] + H+ [cytoplasm]
   Genes: Slc15a2

3758. Transport of CysLeuThr, Extracellular (reversible) (CYSLEUTHRt_REV_EXP_2)
   Cystyl-Leucyl-Threonine [cytoplasm] + H+ [cytoplasm] -> Cystyl-Leucyl-Threonine [extracellular] + H+ [extracellular]
   Genes: Slc15a2

3759. Transport of CysSerMet, Extracellular (CYSSERMETt_EXP_1)
   Cystyl-Seryl-Methionine [extracellular] + H+ [extracellular] -> Cystyl-Seryl-Methionine [cytoplasm] + H+ [cytoplasm]
   Genes: Slc15a1

3760. Transport of CysSerMet, Extracellular (reversible) (CYSSERMETt_REV_EXP_1)
   Cystyl-Seryl-Methionine [cytoplasm] + H+ [cytoplasm] -> Cystyl-Seryl-Methionine [extracellular] + H+ [extracellular]
   Genes: Slc15a1

3761. Transport of CysSerMet, Extracellular (CYSSERMETt_EXP_2)
   Cystyl-Seryl-Methionine [extracellular] + H+ [extracellular] -> Cystyl-Seryl-Methionine [cytoplasm] + H+ [cytoplasm]
   Genes: Slc15a2

3762. Transport of CysSerMet, Extracellular (reversible) (CYSSERMETt_REV_EXP_2)
   Cystyl-Seryl-Methionine [cytoplasm] + H+ [cytoplasm] -> Cystyl-Seryl-Methionine [extracellular] + H+ [extracellular]
   Genes: Slc15a2

3763. Transport of CystyrAsn, Extracellular (CYSTYRASNt_EXP_1)
   Cystyl-Tyrosyl-Asparagine [extracellular] + H+ [extracellular] -> Cystyl-Tyrosyl-Asparagine [cytoplasm] + H+ [cytoplasm]
   Genes: Slc15a1

3764. Transport of CystyrAsn, Extracellular (reversible) (CYSTYRASNt_REV_EXP_1)
   Cystyl-Tyrosyl-Asparagine [cytoplasm] + H+ [cytoplasm] -> Cystyl-Tyrosyl-Asparagine [extracellular] + H+ [extracellular]
   Genes: Slc15a1

3765. Transport of CystyrAsn, Extracellular (CYSTYRASNt_EXP_2)
   Cystyl-Tyrosyl-Asparagine [extracellular] + H+ [extracellular] -> Cystyl-Tyrosyl-Asparagine [cytoplasm] + H+ [cytoplasm]
   Genes: Slc15a2

3766. Transport of CystyrAsn, Extracellular (reversible) (CYSTYRASNt_REV_EXP_2)
   Cystyl-Tyrosyl-Asparagine [cytoplasm] + H+ [cytoplasm] -> Cystyl-Tyrosyl-Asparagine [extracellular] + H+ [extracellular]
   Genes: Slc15a2

3767. Transport of Cystine (CYST_Ltr)
   L-Cystathionine [extracellular] -> L-Cystathionine [cytoplasm]

3768. Transport of Cystine (reversible) (CYST_Ltr_REV)
   L-Cystathionine [cytoplasm] -> L-Cystathionine [extracellular]

3769. Cytidine transport in via proton symport (CYTDt2)
   Cytidine [extracellular] + H+ [extracellular] -> Cytidine [cytoplasm] + H+ [cytoplasm]
   Genes: Slc28a3

3770. Cytidine transport in via proton symport (reversible) (CYTDt2_REV)
   Cytidine [cytoplasm] + H+ [cytoplasm] -> Cytidine [extracellular] + H+ [extracellular]
   Genes: Slc28a3

3771. Cytidine transport in via sodium symport (CYTDt4_EXP_1)
   Cytidine [extracellular] + Sodium [extracellular] -> Cytidine [cytoplasm] + Sodium [cytoplasm]
   Genes: Slc28a1

3772. Cytidine facilated transport in cytosol (reversible) (CYTDt_REV_EXP_1)
   Cytidine [cytoplasm] -> Cytidine [extracellular]
   Genes: Slc29a2

3773. Cytidine transport in via sodium symport (CYTDt4_EXP_2)
   Cytidine [extracellular] + Sodium [extracellular] -> Cytidine [cytoplasm] + Sodium [cytoplasm]
   Genes: Slc28a3

3774. Cytidine facilated transport in cytosol (reversible) (CYTDt_REV_EXP_2)
   Cytidine [cytoplasm] -> Cytidine [extracellular]
   Genes: Slc29a1

3775. Cytidine transport (1:2 Na/cytd cotransport) (CYTDt5)
   Cytidine [extracellular] + 2 Sodium [extracellular] -> Cytidine [cytoplasm] + 2 Sodium [cytoplasm]
   Genes: Slc28a3

3776. Cytidine facilated transport in cytosol (CYTDt_EXP_1)
   Cytidine [extracellular] -> Cytidine [cytoplasm]
   Genes: Slc29a2